Butanoate metabolism in Levilactobacillus brevis
Subsystem of Lactobacillus brevis strain ZG1 (Tjmoutinho/Lactobacillus), a genome-scale metabolic model of Levilactobacillus brevis. It holds 4 reactions and 3 genes.
The model file names no subsystems; reactions are grouped by the subsystem or pathway that their identifiers have in BiGG, VMH, KEGG or MetaCyc, so a group may be only a fragment of its pathway.

1. (R,R)-Butane-2,3-diol:NAD+ oxidoreductase, EC 1.1.1.4
   NAD + BDOH ⇌ NADH + H+ + ACTN  (cytosol)
   Genes: 1580_._170_._peg_._804

2. (R)-Acetoin racemase, EC 5.1.2.4
   ACTN ⇌ (S)-Acetoin  (cytosol)
   Genes: 1580_._170_._peg_._1470

3. Acetoin:NAD+ oxidoreductase, EC 1.1.1.-, 1.1.1.304, 1.1.1.5
   NAD + ACTN ⇌ NADH + H+ + DTYL  (cytosol)
   Genes: 1580_._170_._peg_._804

4. Acetoacetate:CoA ligase (AMP-forming), EC 6.2.1.16
   ATP + CoA + Acetoacetate → PPi + AMP + H+ + Acetoacetyl-CoA  (cytosol)
   Genes: 1580_._170_._peg_._266